mycolyl-arabinogalactan-peptidoglycan complex biosynthesis in an organism or community that the file does not name
Subsystem of filtered-Reactions.tbl (DriesClose/Validation-PaRMMoSaHN), a genome-scale metabolic model of an organism or community that the file does not name. It holds 4 reactions and 4 genes.

reaction | equation | compartment | EC | gene rule | PMID
rxn00214_c0: UDPglucose 4-epimerase | UDP-glucose ⇌ UDP-galactose | cytosol | 5.1.3.2 | KDHFCO_11600 | -
rxn00358_c0: UDP-D-galactopyranose furanomutase | UDP-galactose ⇌ UDP-D-galacto-1,4-furanose | cytosol | 5.4.99.9 | KDHFCO_01180 or KDHFCO_08345 or KDHFCO_08350 | -
rxn00295_c0: UDP-N-acetyl-D-glucosamine 4-epimerase | UDP-N-acetylglucosamine ⇌ UDP-N-acetyl-D-galactosamine | cytosol | 5.1.3.2 | KDHFCO_11600 | -
rxn02138_c0: dTDPglucose 4-epimerase | dTDPglucose ⇌ dTDP-galactose | cytosol | 5.1.3.2 | KDHFCO_11600 | -